Fatty acid biosynthesis in Pseudoalteromonas atlantica (strain T6c / ATCC BAA-1087)
Subsystem of Path2Models BMID000000141720, a genome-scale metabolic model of Pseudoalteromonas atlantica (strain T6c / ATCC BAA-1087). It holds 45 reactions and 20 genes.
The model assigns no subsystems; reactions are grouped by the KEGG pathway of their KEGG reaction, so a group may be only a fragment of its pathway. Arrows are two-way because the pipeline did not curate directions.

1. Hexadecanoyl-[acyl-carrier protein]:malonyl-CoA C-acyltransferase(decarboxylating, oxoacyl- and enoyl-reducing), EC 1.3.1.9, 2.3.1.86
   H(+) + NADH(2-) + trans-Hexadec-2-enoyl-[acp] <=> NAD(+) + palmitoyl-[acyl-carrier protein]  (intracellular)
   Genes: Patl_0922

2. R07762, EC 2.3.1.179, 2.3.1.199, 2.3.1.41
   CO(2) + 3-Oxostearoyl-[acp] + holo-[acyl-carrier protein] <=> carboxyacetyl-[acyl-carrier protein] + palmitoyl-[acyl-carrier protein]  (intracellular)
   Genes: Patl_2120 or Patl_3383

3. Hexadecanoyl-[acyl-carrier protein:malonyl-CoA C-acyltransferase(decarboxylating, oxoacyl- and enoyl-reducing and thioester-hydrolysing), EC 1.3.1.10, 2.3.1.85
   H(+) + trans-Hexadec-2-enoyl-[acp] + NADPH <=> NADP(+) + palmitoyl-[acyl-carrier protein]  (intracellular)
   Genes: Patl_0922

4. R07763, EC 1.1.1.100
   H(+) + 3-Oxostearoyl-[acp] + NADPH <=> 3-Hydroxyoctadecanoyl-[acp] + NADP(+)  (intracellular)
   Genes: Patl_0769 or Patl_0952 or Patl_2122 or Patl_3071 or Patl_4046

5. R07764, EC 4.2.1.134
   H2O + (2E)-Octadecenoyl-[acp] <=> 3-Hydroxyoctadecanoyl-[acp]  (intracellular)
   Genes: Patl_1260

6. (3R)-3-Hydroxypalmitoyl-[acyl-carrier-protein]:NADP+ oxidoreductase, EC 1.1.1.100, 2.3.1.85, 2.3.1.86
   H(+) + 3-oxopalmitoyl-[acyl-carrier protein] + NADPH <=> (3R)-3-Hydroxypalmitoyl-[acyl-carrier protein] + NADP(+)  (intracellular)
   Genes: Patl_0769 or Patl_0952 or Patl_2122 or Patl_3071 or Patl_4046

7. (3R)-3-Hydroxypalmitoyl-[acyl-carrier-protein] hydro-lyase, EC 2.3.1.85, 2.3.1.86, 4.2.1.59, 4.2.1.61
   H2O + trans-Hexadec-2-enoyl-[acp] <=> (3R)-3-Hydroxypalmitoyl-[acyl-carrier protein]  (intracellular)
   Genes: Patl_1260 or Patl_2009

8. (3R)-3-Hydroxytetradecanoyl-[acyl-carrier-protein]:NADP+ oxidoreductase, EC 1.1.1.100, 2.3.1.85, 2.3.1.86
   H(+) + 3-Oxotetradecanoyl-[acp] + NADPH <=> (3R)-3-Hydroxytetradecanoyl-[acyl-carrier protein] + NADP(+)  (intracellular)
   Genes: Patl_0769 or Patl_0952 or Patl_2122 or Patl_3071 or Patl_4046

9. (3R)-3-Hydroxypalmitoyl-[acyl-carrier-protein] hydro-lyase, EC 2.3.1.85, 2.3.1.86, 4.2.1.59, 4.2.1.61
   H2O + trans-Tetradec-2-enoyl-[acp] <=> (3R)-3-Hydroxytetradecanoyl-[acyl-carrier protein]  (intracellular)
   Genes: Patl_1260 or Patl_2009

10. (3R)-3-Hydroxydodecanoyl-[acyl-carrier-protein]:NADP+ oxidoreductase, EC 1.1.1.100, 2.3.1.85, 2.3.1.86
   H(+) + 3-Oxododecanoyl-[acp] + NADPH <=> (R)-3-Hydroxydodecanoyl-[acp] + NADP(+)  (intracellular)
   Genes: Patl_0769 or Patl_0952 or Patl_2122 or Patl_3071 or Patl_4046

11. (3R)-3-Hydroxybutanoyl-[acyl-carrier-protein] hydro-lyase, EC 2.3.1.85, 2.3.1.86, 4.2.1.58, 4.2.1.59, 4.2.1.60, 4.2.1.61
   H2O + trans-Dodec-2-enoyl-[acp] <=> (R)-3-Hydroxydodecanoyl-[acp]  (intracellular)
   Genes: Patl_1260 or Patl_2009

12. (3R)-3-Hydroxydecanoyl-[acyl-carrier-protein]:NADP+ oxidoreductase, EC 1.1.1.100, 2.3.1.85, 2.3.1.86
   H(+) + 3-Oxodecanoyl-[acp] + NADPH <=> (3R)-3-Hydroxydecanoyl-[acyl-carrier protein] + NADP(+)  (intracellular)
   Genes: Patl_0769 or Patl_0952 or Patl_2122 or Patl_3071 or Patl_4046

13. (3R)-3-Hydroxybutanoyl-[acyl-carrier-protein] hydro-lyase, EC 2.3.1.85, 2.3.1.86, 4.2.1.58, 4.2.1.59, 4.2.1.60, 4.2.1.61
   H2O + trans-Dec-2-enoyl-[acp] <=> (3R)-3-Hydroxydecanoyl-[acyl-carrier protein]  (intracellular)
   Genes: Patl_1260 or Patl_2009

14. (3R)-3-Hydroxyoctanoyl-[acyl-carrier-protein]:NADP+ oxidoreductase, EC 1.1.1.100, 2.3.1.85, 2.3.1.86
   H(+) + 3-Oxooctanoyl-[acp] + NADPH <=> (3R)-3-Hydroxyoctanoyl-[acyl-carrier protein] + NADP(+)  (intracellular)
   Genes: Patl_0769 or Patl_0952 or Patl_2122 or Patl_3071 or Patl_4046

15. (3R)-3-Hydroxybutanoyl-[acyl-carrier-protein] hydro-lyase, EC 2.3.1.85, 2.3.1.86, 4.2.1.58, 4.2.1.59, 4.2.1.61
   H2O + trans-Oct-2-enoyl-[acp] <=> (3R)-3-Hydroxyoctanoyl-[acyl-carrier protein]  (intracellular)
   Genes: Patl_1260 or Patl_2009

16. (3R)-3-Hydroxyhexanoyl-[acyl-carrier-protein]:NADP+ oxidoreductase, EC 1.1.1.100, 2.3.1.85, 2.3.1.86
   H(+) + 3-Oxohexanoyl-[acp] + NADPH <=> (R)-3-Hydroxyhexanoyl-[acp] + NADP(+)  (intracellular)
   Genes: Patl_0769 or Patl_0952 or Patl_2122 or Patl_3071 or Patl_4046

17. (3R)-3-Hydroxybutanoyl-[acyl-carrier-protein] hydro-lyase, EC 2.3.1.85, 2.3.1.86, 4.2.1.58, 4.2.1.59
   H2O + trans-Hex-2-enoyl-[acp] <=> (R)-3-Hydroxyhexanoyl-[acp]  (intracellular)
   Genes: Patl_1260 or Patl_2009

18. (3R)-3-Hydroxybutanoyl-[acyl-carrier protein]:NADP+ oxidoreductase, EC 1.1.1.100, 2.3.1.85, 2.3.1.86
   H(+) + acetoacetyl-[acyl-carrier protein] + NADPH <=> NADP(+) + (3R)-3-Hydroxybutanoyl-[acyl-carrier protein]  (intracellular)
   Genes: Patl_0769 or Patl_0952 or Patl_2122 or Patl_3071 or Patl_4046

19. (3R)-3-Hydroxybutanoyl-[acyl-carrier-protein] hydro-lyase, EC 4.2.1.58, 4.2.1.59
   H2O + But-2-enoyl-[acyl-carrier protein] <=> (3R)-3-Hydroxybutanoyl-[acyl-carrier protein]  (intracellular)
   Genes: Patl_1260 or Patl_2009

20. Tetradecanoyl-[acyl-carrier protein]:malonyl-CoA C-acyltransferase(decarboxylating, oxoacyl- and enoyl-reducing and thioester-hydrolysing), EC 1.3.1.10, 2.3.1.85
   H(+) + trans-Tetradec-2-enoyl-[acp] + NADPH <=> NADP(+) + myristoyl-[acyl-carrier protein]  (intracellular)
   Genes: Patl_0922

21. Tetradecanoyl-[acyl-carrier protein]:malonyl-CoA C-acyltransferase(decarboxylating, oxoacyl- and enoyl-reducing), EC 1.3.1.9, 2.3.1.86
   H(+) + NADH(2-) + trans-Tetradec-2-enoyl-[acp] <=> myristoyl-[acyl-carrier protein] + NAD(+)  (intracellular)
   Genes: Patl_0922

22. Tetradecanoyl-[acyl-carrier protein]:malonyl-[acyl-carrier-protein] C-acyltransferase (decarboxylating), EC 2.3.1.179, 2.3.1.180, 2.3.1.41, 2.3.1.85, 2.3.1.86
   CO(2) + 3-oxopalmitoyl-[acyl-carrier protein] + holo-[acyl-carrier protein] <=> carboxyacetyl-[acyl-carrier protein] + myristoyl-[acyl-carrier protein]  (intracellular)
   Genes: Patl_2120 or Patl_3383

23. Acyl-[acyl-carrier-protein]:malonyl-[acyl-carrier-protein] C-acyltransferase (decarboxylating), EC 2.3.1.179, 2.3.1.180, 2.3.1.41, 2.3.1.85, 2.3.1.86
   acetyl-[acyl-carrier protein] + carboxyacetyl-[acyl-carrier protein] <=> acetoacetyl-[acyl-carrier protein] + CO(2) + holo-[acyl-carrier protein]  (intracellular)
   Genes: Patl_2124 or Patl_3383 or Patl_2120

24. acetyl-CoA:[acyl-carrier-protein] S-acetyltransferase, EC 2.3.1.179, 2.3.1.180, 2.3.1.38, 2.3.1.41, 2.3.1.85, 2.3.1.86
   CoA + acetyl-[acyl-carrier protein] <=> acetyl-CoA(4-) + holo-[acyl-carrier protein]  (intracellular)
   Genes: Patl_2124

25. dodecanoyl-[acyl-carrier-protein]:malonyl-[acyl-carrier-protein] C-acyltransferase (decarboxylating), EC 2.3.1.179, 2.3.1.180, 2.3.1.41, 2.3.1.85, 2.3.1.86
   CO(2) + 3-Oxotetradecanoyl-[acp] + holo-[acyl-carrier protein] <=> carboxyacetyl-[acyl-carrier protein] + a dodecanoyl-[acp]  (intracellular)
   Genes: Patl_2120 or Patl_3383

26. Dodecanoyl-[acyl-carrier protein]:malonyl-CoA C-acyltransferase(decarboxylating, oxoacyl- and enoyl-reducing), EC 1.3.1.9, 2.3.1.86
   H(+) + NADH(2-) + trans-Dodec-2-enoyl-[acp] <=> a dodecanoyl-[acp] + NAD(+)  (intracellular)
   Genes: Patl_0922

27. Dodecanoyl-[acyl-carrier protein]: malonyl-CoA C-acyltransferase(decarboxylating, oxoacyl- and enoyl-reducing and thioester-hydrolysing), EC 1.3.1.10, 2.3.1.85
   H(+) + trans-Dodec-2-enoyl-[acp] + NADPH <=> NADP(+) + a dodecanoyl-[acp]  (intracellular)
   Genes: Patl_0922

28. Dodecanoyl-[acyl-carrier-protein] hydrolase, EC 3.1.2.14, 3.1.2.21
   H2O + a dodecanoyl-[acp] <=> H(+) + laurate + holo-[acyl-carrier protein]  (intracellular)

29. Decanoyl-[acyl-carrier protein]:malonyl-[acyl-carrier-protein] C-acyltransferase (decarboxylating), EC 2.3.1.179, 2.3.1.180, 2.3.1.41, 2.3.1.85, 2.3.1.86
   CO(2) + 3-Oxododecanoyl-[acp] + holo-[acyl-carrier protein] <=> decanoyl-[acyl-carrier protein] + carboxyacetyl-[acyl-carrier protein]  (intracellular)
   Genes: Patl_2120 or Patl_3383

30. Decanoyl-[acyl-carrier protein]:malonyl-CoA C-acyltransferase(decarboxylating, oxoacyl- and enoyl-reducing), EC 1.3.1.9, 2.3.1.86
   H(+) + NADH(2-) + trans-Dec-2-enoyl-[acp] <=> decanoyl-[acyl-carrier protein] + NAD(+)  (intracellular)
   Genes: Patl_0922

31. Decanoyl-[acyl-carrier protein]:malonyl-CoA C-acyltransferase(decarboxylating, oxoacyl- and enoyl-reducing and thioester-hydrolysing), EC 1.3.1.10, 2.3.1.85
   H(+) + trans-Dec-2-enoyl-[acp] + NADPH <=> decanoyl-[acyl-carrier protein] + NADP(+)  (intracellular)
   Genes: Patl_0922

32. Octanoyl-[acyl-carrier protein]:malonyl-CoA C-acyltransferase(decarboxylating, oxoacyl- and enoyl-reducing and thioester-hydrolysing), EC 1.3.1.10, 2.3.1.85
   H(+) + trans-Oct-2-enoyl-[acp] + NADPH <=> NADP(+) + octanoyl-[acyl-carrier protein]  (intracellular)
   Genes: Patl_0922

33. Hexanoyl-[acyl-carrier protein]:oxoacyl- and enoyl-reducing and thioester-hydrolysing), EC 1.3.1.10, 2.3.1.85
   H(+) + trans-Hex-2-enoyl-[acp] + NADPH <=> Hexanoyl-[acp] + NADP(+)  (intracellular)
   Genes: Patl_0922

34. Hexanoyl-[acyl-carrier protein]:malonyl-CoA C-acyltransferase(decarboxylating, oxoacyl- and enoyl-reducing), EC 1.3.1.9, 2.3.1.86
   H(+) + NADH(2-) + trans-Hex-2-enoyl-[acp] <=> Hexanoyl-[acp] + NAD(+)  (intracellular)
   Genes: Patl_0922

35. hexanoyl-[acyl-carrier protein]:malonyl-[acyl-carrier-protein] C-acyltransferase (decarboxylating), EC 2.3.1.179, 2.3.1.180, 2.3.1.41, 2.3.1.85, 2.3.1.86
   CO(2) + 3-Oxooctanoyl-[acp] + holo-[acyl-carrier protein] <=> carboxyacetyl-[acyl-carrier protein] + Hexanoyl-[acp]  (intracellular)
   Genes: Patl_2120 or Patl_3383

36. Octanoyl-[acyl-carrier protein]:malonyl-[acyl-carrier-protein] C-acyltransferase (decarboxylating), EC 2.3.1.179, 2.3.1.180, 2.3.1.41, 2.3.1.85, 2.3.1.86
   CO(2) + 3-Oxodecanoyl-[acp] + holo-[acyl-carrier protein] <=> carboxyacetyl-[acyl-carrier protein] + octanoyl-[acyl-carrier protein]  (intracellular)
   Genes: Patl_2120 or Patl_3383

37. butyryl-[acyl-carrier protein]:malonyl-[acyl-carrier-protein] C-acyltransferase (decarboxylating), EC 2.3.1.179, 2.3.1.180, 2.3.1.41, 2.3.1.85, 2.3.1.86
   CO(2) + 3-Oxohexanoyl-[acp] + holo-[acyl-carrier protein] <=> carboxyacetyl-[acyl-carrier protein] + Butyryl-[acp]  (intracellular)
   Genes: Patl_2120 or Patl_3383

38. Butyryl-[acyl-carrier protein]:malonyl-CoA C-acyltransferase(decarboxylating, oxoacyl- and enoyl-reducing), EC 1.3.1.9, 2.3.1.86
   H(+) + NADH(2-) + But-2-enoyl-[acyl-carrier protein] <=> Butyryl-[acp] + NAD(+)  (intracellular)
   Genes: Patl_0922

39. Butyryl-[acyl-carrier protein]:malonyl-CoA C-acyltransferase(decarboxylating, oxoacyl- and enoyl-reducing and thioester-hydrolysing), EC 1.3.1.10
   H(+) + But-2-enoyl-[acyl-carrier protein] + NADPH <=> Butyryl-[acp] + NADP(+)  (intracellular)
   Genes: Patl_0922

40. Octanoyl-[acyl-carrier protein]:malonyl-CoA C-acyltransferase(decarboxylating, oxoacyl- and enoyl-reducing), EC 1.3.1.9, 2.3.1.86
   H(+) + NADH(2-) + trans-Oct-2-enoyl-[acp] <=> NAD(+) + octanoyl-[acyl-carrier protein]  (intracellular)
   Genes: Patl_0922

41. R07765, EC 1.3.1.93
   H(+) + NADH(2-) + (2E)-Octadecenoyl-[acp] <=> Octadecanoyl-[acyl-carrier protein] + NAD(+)  (intracellular)
   Genes: Patl_0922

42. Acyl-[acyl-carrier-protein],hydrogen-donor:oxygen oxidoreductase, EC 1.14.19.2
   Oleoyl-[acyl-carrier protein] + 2 H2O + an oxidized electron acceptor <=> Octadecanoyl-[acyl-carrier protein] + AH2 + dioxygen  (intracellular)
   Genes: Patl_4032

43. Malonyl-CoA:[acyl-carrier-protein] S-malonyltransferase, EC 2.3.1.0, 2.3.1.39, 2.3.1.85, 2.3.1.86
   CoA + carboxyacetyl-[acyl-carrier protein] <=> malonyl-CoA(5-) + holo-[acyl-carrier protein]  (intracellular)
   Genes: Patl_2123

44. Acetyl-CoA:carbon-dioxide ligase (ADP-forming), EC 6.4.1.2
   H(+) + malonyl-CoA(5-) + ADP + phosphate <=> acetyl-CoA(4-) + ATP + bicarbonate  (intracellular)
   Genes: Patl_0089 or Patl_0090 or Patl_1265 or Patl_1605

45. Palmitate:CoA ligase (AMP-forming), EC 6.2.1.12, 6.2.1.3
   diphosphate(3-) + AMP + palmitoyl-CoA <=> palmitate + CoA + ATP  (intracellular)
   Genes: Patl_0322 or Patl_1368 or Patl_2804